1703345.0 (lanl/friendlyNets): Terpenoid backbone biosynthesis
Organism: Niastella vici
14 reactions and 9 genes.
The model file names no subsystems; reactions are grouped by the subsystem or pathway that their identifiers have in BiGG, VMH, KEGG or MetaCyc, so a group may be only a fragment of its pathway.

1. 1-Deoxy-D-xylulose-5-phosphate isomeroreductase, EC 1.1.1.267
   2-C-methyl-D-erythritol4-phosphate + NADP ⇌ NADPH + H+ + 1-deoxy-D-xylulose5-phosphate  (cytosol)
   Genes: WP_081153416.1

2. (R)-Mevalonate:NADP+ oxidoreductase (CoA acylating), EC 1.1.1.34
   2 NADPH + 2 H+ + HMG-CoA → Mevalonic acid + 2 NADP + CoA  (cytosol)
   Genes: WP_081147082.1

3. CTP: 2-C-Methyl-D-erythritol 4-phosphate cytidylyltransferase, EC 2.7.7.60
   CTP + 2-C-methyl-D-erythritol4-phosphate → PPi + 4--cytidine5-diphospho-2-C-methyl-D-erythritol  (cytosol)
   Genes: WP_081146115.1 or WP_081145792.1

4. ATP:4-(Cytidine 5'-diphospho)-2-C-methyl-D-erythritol 2-phosphotransferase, EC 2.7.1.148
   4--cytidine5-diphospho-2-C-methyl-D-erythritol + ATP → ADP + H+ + 2-phospho-4--cytidine5-diphospho-2-C-methyl-D-erythritol  (cytosol)
   Genes: WP_081147268.1

5. 2-Phospho-4-(cytidine 5'-diphospho)-2-C-methyl-D-erythritol CMP-lyase (cyclizing), EC 4.6.1.12
   2-phospho-4--cytidine5-diphospho-2-C-methyl-D-erythritol ⇌ 2-C-methyl-D-erythritol2-4-cyclodiphosphate + CMP  (cytosol)
   Genes: WP_143774247.1

6. (E)-4-hydroxy-3-methylbut-2-en-1-yl-diphosphate:oxidized ferredoxinoxidoreductase (hydrating), EC 1.17.7.1
   2 H+ + 2-C-methyl-D-erythritol2-4-cyclodiphosphate + 2 Reducedferredoxin → H2O + 1-Hydroxy-2-methyl-2-butenyl 4-diphosphate + 2 Oxidizedferredoxin  (cytosol)

7. 1-hydroxy-2-methyl-2-(E)-butenyl 4-diphosphate reductase (dmpp), EC 1.17.1.2
   1-Hydroxy-2-methyl-2-butenyl 4-diphosphate + NADH + H+ → H2O + NAD + DMAPP  (cytosol)
   Genes: WP_081154939.1

8. Isopentenyl-diphosphate delta3-delta2-isomerase, EC 5.3.3.2
   Isopentenyldiphosphate ⇌ DMAPP  (cytosol)
   Genes: WP_081144568.1

9. Dimethylallyl-diphosphate:isopentenyl-diphosphate, EC 2.5.1.1
   Isopentenyldiphosphate + DMAPP → Geranyldiphosphate + PPi + H+  (cytosol)

10. Geranyl-diphosphate:isopentenyl-diphosphate geranyltrans-transferase, EC 2.5.1.10
   Isopentenyldiphosphate + Geranyldiphosphate → PPi + H+ + Farnesyldiphosphate  (cytosol)

11. trans,trans-Farnesyl-diphosphate:isopentenyl-diphosphate farnesyltranstransferase, EC 2.5.1.29
   Isopentenyldiphosphate + Farnesyldiphosphate → Geranylgeranyl diphosphate + PPi + H+  (cytosol)
   Genes: WP_081150725.1

12. (2E,6E)-farnesyl-diphosphate:isopentenyl-diphosphate farnesyltranstransferase (adding 4 isopentenyl units), EC 2.5.1.30
   4 Isopentenyldiphosphate + Farnesyldiphosphate → 4 PPi + 4 H+ + all-trans-Heptaprenyl diphosphate  (cytosol)

13. isopentenyl-diphosphate:NAD(P)+ oxidoreductase, EC 1.17.1.2
   NADPH + H+ + 1-Hydroxy-2-methyl-2-butenyl 4-diphosphate → H2O + NADP + Isopentenyldiphosphate  (cytosol)
   Genes: WP_081154939.1

14. (2E,6E)-farnesyl-diphosphate:isopentenyl-diphosphate cistransferase (adding 8 isopentenyl units), EC 2.5.1.31
   7 Isopentenyldiphosphate + trans,trans,cis-Geranylgeranyl diphosphate → 7 PPi + 7 H+ + Bactoprenyl diphosphate  (cytosol)

Genes: WP_081150725.1, WP_081153416.1, WP_081144568.1, WP_081147082.1, WP_143774247.1, WP_081147268.1, WP_081154939.1, WP_081146115.1, WP_081145792.1